Path2Models BMID000000142084: Glycolysis / Gluconeogenesis
Organism: Burkholderia sp. KJ006
39 reactions and 48 genes.
The model assigns no subsystems; reactions are grouped by the KEGG pathway of their KEGG reaction, so a group may be only a fragment of its pathway. Arrows are two-way because the pipeline did not curate directions.

1. D-fructose-1,6-bisphosphate D-glyceraldehyde-3-phosphate-lyase (glycerone-phosphate-forming), EC 4.1.2.13
   D-fructofuranose 1,6-bisphosphate(4-) ⇌ D-glyceraldehyde 3-phosphate + glycerone phosphate  (intracellular)
   Genes: MYA_2390

2. D-glyceraldehyde-3-phosphate:NAD+ oxidoreductase (phosphorylating), EC 1.2.1.12, 1.2.1.13, 1.2.1.59
   H(+) + NADH(2-) + 3-phosphonato-D-glyceroyl phosphate(4-) ⇌ D-glyceraldehyde 3-phosphate + NAD(+) + phosphate  (intracellular)
   Genes: MYA_0553

3. D-glyceraldehyde-3-phosphate aldose-ketose-isomerase, EC 5.3.1.1
   glycerone phosphate ⇌ D-glyceraldehyde 3-phosphate  (intracellular)
   Genes: MYA_2043

4. D-glyceraldehyde-3-phosphate:NADP+ oxidoreductase (phosphorylating), EC 1.2.1.13, 1.2.1.59
   H(+) + 3-phosphonato-D-glyceroyl phosphate(4-) + NADPH ⇌ NADP(+) + D-glyceraldehyde 3-phosphate + phosphate  (intracellular)
   Genes: MYA_0553

5. Acetaldehyde:NADP+ oxidoreductase, EC 1.2.1.3, 1.2.1.4, 1.2.1.5
   H2O + NADP(+) + acetaldehyde ⇌ 2 H(+) + acetate + NADPH  (intracellular)
   Genes: MYA_0131 or MYA_2191 or MYA_3147

6. Acetaldehyde:NAD+ oxidoreductase, EC 1.17.1.4, 1.2.1.18, 1.2.1.19, 1.2.1.21, 1.2.1.22, 1.2.1.24, 1.2.1.28, 1.2.1.3, 1.2.1.31, 1.2.1.32, 1.2.1.36, 1.2.1.39, 1.2.1.41, 1.2.1.46, 1.2.1.47, 1.2.1.48, 1.2.1.5, 1.2.1.69, 1.2.1.8, 1.5.1.12
   H2O + acetaldehyde + NAD(+) ⇌ 2 H(+) + NADH(2-) + acetate  (intracellular)
   Genes: MYA_0131 or MYA_2191 or MYA_3147

7. Acetate:CoA ligase (AMP-forming), EC 6.2.1.1
   diphosphate(3-) + AMP + acetyl-CoA(4-) ⇌ CoA + acetate + ATP  (intracellular)
   Genes: MYA_1983 or MYA_2950 or MYA_5107 or MYA_5963

8. Acetate:CoA ligase (ADP-forming), EC 6.2.1.13
   CoA + acetate + ATP ⇌ acetyl-CoA(4-) + ADP + phosphate  (intracellular)
   Genes: MYA_1983 or MYA_2950 or MYA_5107 or MYA_5963

9. acetyl-CoA:enzyme N6-(dihydrolipoyl)lysine S-acetyltransferase, EC 2.3.1.12
   dihydrolipoylprotein + acetyl-CoA(4-) ⇌ CoA + [Dihydrolipoyllysine-residue acetyltransferase] S-acetyldihydrolipoyllysine  (intracellular)
   Genes: MYA_1630 or MYA_1921 or MYA_5037 or MYA_1348 or MYA_1631 or MYA_1632 or MYA_1919 or MYA_1922 or MYA_5036 or MYA_5038

10. R03270, EC 1.2.4.1
   H(+) + [Dihydrolipoyllysine-residue acetyltransferase] S-acetyldihydrolipoyllysine + Thiamine diphosphate ⇌ 2-Hydroxyethyl-ThPP + Enzyme N6-(lipoyl)lysine  (intracellular)
   Genes: MYA_1631 or MYA_1632 or MYA_1922 or MYA_5038 or MYA_1348 or MYA_1630 or MYA_1919 or MYA_1921 or MYA_5036 or MYA_5037

11. pyruvate:thiamin diphosphate acetaldehydetransferase (decarboxylating), EC 1.2.4.1, 2.2.1.6, 4.1.1.1
   H(+) + H(+) + pyruvate + Thiamine diphosphate ⇌ CO(2) + 2-Hydroxyethyl-ThPP  (intracellular)
   Genes: MYA_1631 or MYA_1632 or MYA_1922 or MYA_5038 or MYA_0135 or MYA_2055 or MYA_2056 or MYA_3869 or MYA_5131 or MYA_1348 or MYA_1630 or MYA_1919 or MYA_1921 or MYA_5036 or MYA_5037

12. GTP:oxaloacetate carboxy-lyase (adding GTP;phosphoenolpyruvate-forming), EC 4.1.1.32
   H(+) + oxaloacetate + GTP ⇌ CO(2) + GDP(2-) + phosphoenolpyruvate  (intracellular)
   Genes: MYA_4216 or MYA_2198

13. ITP:oxaloacetate carboxy-lyase (adding ITP; phosphoenolpyruvate-forming), EC 4.1.1.32, 4.1.1.49
   H(+) + CO(2) + phosphoenolpyruvate + IDP ⇌ ITP(3-) + oxaloacetate  (intracellular)
   Genes: MYA_4216 or MYA_2198

14. ATP:oxaloacetate carboxy-lyase (transphosphorylating;phosphoenolpyruvate-forming), EC 4.1.1.49
   CO(2) + ADP + phosphoenolpyruvate ⇌ ATP + oxaloacetate  (intracellular)
   Genes: MYA_2198 or MYA_4216

15. pyruvate:ferredoxin 2-oxidoreductase (CoA-acetylating), EC 1.2.7.-, 1.2.7.1
   H(+) + CO(2) + reduced ferredoxin + acetyl-CoA(4-) ⇌ CoA + oxidized ferredoxin + pyruvate  (intracellular)
   Genes: MYA_1348 or MYA_1630 or MYA_1631 or MYA_1632 or MYA_1919 or MYA_1921 or MYA_1922 or MYA_5036 or MYA_5037 or MYA_5038

16. ATP:pyruvate 2-O-phosphotransferase, EC 2.7.1.40
   pyruvate + ATP ⇌ H(+) + ADP + phosphoenolpyruvate  (intracellular)
   Genes: MYA_2391 or MYA_1606 or MYA_1785

17. 2-phospho-D-glycerate hydro-lyase (phosphoenolpyruvate-forming), EC 4.2.1.11
   H2O + phosphoenolpyruvate ⇌ 2-phospho-D-glycerate  (intracellular)
   Genes: MYA_1890

18. 2-Phospho-D-glycerate 2,3-phosphomutase, EC 5.4.2.1, 5.4.2.4
   3-phospho-D-glycerate ⇌ 2-phospho-D-glycerate  (intracellular)
   Genes: MYA_0595 or MYA_2616

19. enzyme N6-(dihydrolipoyl)lysine:NAD+ oxidoreductase, EC 1.8.1.4
   H(+) + NADH(2-) + Enzyme N6-(lipoyl)lysine ⇌ dihydrolipoylprotein + NAD(+)  (intracellular)
   Genes: MYA_1348 or MYA_1919 or MYA_5036 or MYA_1346 or MYA_1347 or MYA_1630 or MYA_1631 or MYA_1632 or MYA_1921 or MYA_1922 or MYA_5037 or MYA_5038

20. ethanol:NAD+ oxidoreductase, EC 1.1.1.1, 1.1.1.6, 1.1.1.71, 1.1.1.78
   H(+) + NADH(2-) + acetaldehyde ⇌ ethanol + NAD(+)  (intracellular)
   Genes: MYA_4222 or MYA_5698 or MYA_5857 or MYA_5958

21. ethanol:cytochrome c oxidoreductase, EC 1.1.2.8
   2 H(+) + 2 ferrocytochrome c + acetaldehyde ⇌ 2 ferricytochrome c + ethanol  (intracellular)
   Genes: MYA_5958 or MYA_4222 or MYA_5698 or MYA_5857

22. Ethanol:NADP+ oxidoreductase, EC 1.1.1.1, 1.1.1.184, 1.1.1.191, 1.1.1.2, 1.1.1.21, 1.1.1.215, 1.1.1.263, 1.1.1.265, 1.1.1.283, 1.1.1.71, 1.1.1.72, 1.1.1.79, 1.1.1.91
   H(+) + NADPH + acetaldehyde ⇌ ethanol + NADP(+)  (intracellular)
   Genes: MYA_4222 or MYA_5698 or MYA_5857 or MYA_5958

23. ethanol:cytochrome c oxidoreductase, EC 1.1.2.7
   2 H(+) + 2 a reduced cytochrome cL + acetaldehyde ⇌ ethanol + 2 Cytochrome cL  (intracellular)
   Genes: MYA_4222 or MYA_5698 or MYA_5857 or MYA_5958

24. ATP:D-fructose-6-phosphate 1-phosphotransferase, EC 2.7.1.11
   H(+) + D-fructofuranose 1,6-bisphosphate(4-) + ADP ⇌ ATP + beta-D-fructofuranose 6-phosphate(2-)  (intracellular)
   Genes: MYA_5666 or MYA_0903

25. D-Fructose-1,6-bisphosphate 1-phosphohydrolase, EC 3.1.3.11
   H2O + D-fructofuranose 1,6-bisphosphate(4-) ⇌ beta-D-fructofuranose 6-phosphate(2-) + phosphate  (intracellular)
   Genes: MYA_0903 or MYA_5666

26. alpha-D-Glucose 6-phosphate ketol-isomerase, EC 5.3.1.9
   beta-D-fructofuranose 6-phosphate(2-) ⇌ alpha-D-glucose 6-phosphate(2-)  (intracellular)
   Genes: MYA_1718

27. alpha-D-Glucose 1-phosphate 1,6-phosphomutase, EC 5.4.2.10, 5.4.2.2, 5.4.2.5, 5.4.2.6, 5.4.2.8
   alpha-D-glucose 6-phosphate(2-) ⇌ alpha-D-glucose 1-phosphate(2-)  (intracellular)
   Genes: MYA_0790 or MYA_5902

28. alpha-D-Glucose 6-phosphate ketol-isomerase, EC 5.1.3.15, 5.3.1.9
   alpha-D-glucose 6-phosphate(2-) ⇌ beta-D-glucose 6-phosphate(2-)  (intracellular)
   Genes: MYA_1718

29. D-glucose-6-phosphate aldose-ketose-isomerase, EC 5.3.1.9
   beta-D-fructofuranose 6-phosphate(2-) ⇌ beta-D-glucose 6-phosphate(2-)  (intracellular)
   Genes: MYA_1718

30. ATP:beta-D-glucose 6-phosphotransferase, EC 2.7.1.1, 2.7.1.2
   H(+) + beta-D-glucose 6-phosphate(2-) + ADP ⇌ beta-D-glucose + ATP  (intracellular)
   Genes: MYA_0852

31. D-glucose 1-epimerase, EC 5.1.3.3
   beta-D-glucose ⇌ alpha-D-glucose  (intracellular)
   Genes: MYA_5199 or MYA_5852

32. ATP:alpha-D-glucose 6-phosphotransferase, EC 2.7.1.1, 2.7.1.2
   H(+) + alpha-D-glucose 6-phosphate(2-) + ADP ⇌ ATP + alpha-D-glucose  (intracellular)
   Genes: MYA_0852

33. alpha-D-Glucose 6-phosphate phosphohydrolase, EC 3.1.3.9
   H2O + alpha-D-glucose 6-phosphate(2-) ⇌ phosphate + alpha-D-glucose  (intracellular)
   Genes: MYA_0852

34. Polyphosphate:D-glucose 6-phosphotransferase, EC 2.7.1.63
   an oligophosphate + alpha-D-glucose ⇌ an oligophosphate + alpha-D-glucose 6-phosphate(2-)  (intracellular)
   Genes: MYA_0852

35. Polyphosphate:D-glucose 6-phosphotransferase, EC 2.7.1.63
   beta-D-glucose + an oligophosphate ⇌ an oligophosphate + beta-D-glucose 6-phosphate(2-)  (intracellular)
   Genes: MYA_0852

36. ADP:D-glucose 6-phosphotransferase, EC 2.7.1.147
   H(+) + AMP + beta-D-glucose 6-phosphate(2-) ⇌ beta-D-glucose + ADP  (intracellular)
   Genes: MYA_0852

37. ADP:D-glucose 6-phosphotransferase, EC 2.7.1.147
   H(+) + AMP + alpha-D-glucose 6-phosphate(2-) ⇌ ADP + alpha-D-glucose  (intracellular)
   Genes: MYA_0852

38. ADP:D-fructose-6-phosphate 1-phosphotransferase, EC 2.7.1.146
   H(+) + AMP + D-fructofuranose 1,6-bisphosphate(4-) ⇌ ADP + beta-D-fructofuranose 6-phosphate(2-)  (intracellular)
   Genes: MYA_0903 or MYA_5666

39. ATP:3-phospho-D-glycerate 1-phosphotransferase, EC 2.7.2.3
   3-phosphonato-D-glyceroyl phosphate(4-) + ADP ⇌ 3-phospho-D-glycerate + ATP  (intracellular)
   Genes: MYA_2392

Genes: MYA_2390, MYA_0131, MYA_2191, MYA_3147, MYA_4222, MYA_5698, MYA_5857, MYA_5958, MYA_1631, MYA_1632, MYA_1922, MYA_5038, MYA_0135, MYA_2055, MYA_2056, MYA_3869, MYA_5131, MYA_1348, MYA_1630, MYA_1919, MYA_1921, MYA_5036, MYA_5037, MYA_2391, MYA_1606, MYA_1785, MYA_1890, MYA_0595, MYA_2616, MYA_0553, MYA_2043, MYA_5666, MYA_0903, MYA_1718, MYA_0790, MYA_5902, MYA_0852, MYA_5199, MYA_5852, MYA_1346, MYA_1347, MYA_2392, MYA_4216, MYA_2198, MYA_1983, MYA_2950, MYA_5107, MYA_5963